P_copri_DSM18205 (cumbof/muODE): CMP phosphorylation
Organism: an organism or community that the file does not name
3 reactions and 1 gene.

1. ATP:UMP phosphotransferase, EC 2.7.4.22, 2.7.4.14
   H+ + ATP + UMP <-> ADP + UDP  (cytosol)
   Genes: NZ_GG662011_1_92

2. ATP:CMP phosphotransferase, EC 2.7.4.22, 2.7.4.14
   H+ + ATP + CMP -> ADP + CDP  (cytosol)
   Genes: NZ_GG662011_1_92

3. ATP:dCMP phosphotransferase, EC 2.7.4.22, 2.7.4.14
   H+ + ATP + dCMP <-> ADP + dCDP  (cytosol)
   Genes: NZ_GG662011_1_92